One subsystem of AA3 (Toepfer-Lab/C7-maize-syncom), a genome-scale metabolic model of an organism or community that the file does not name: 45 reactions.
The model file names no subsystems; reactions are grouped by the subsystem or pathway that their identifiers have in BiGG, VMH, KEGG or MetaCyc, so a group may be only a fragment of its pathway.

reaction | equation | compartment | EC | gene rule | PMID
Cis 4 hydroxy L proline transport  extracellular | Cis 4 Hydroxy D proline [extracellular space] <-> Cis 4 Hydroxy D proline [periplasm] | several | - | - | -
Trans 4 hydroxy L proline transport  extracellular | Trans 4 Hydroxy L proline [extracellular space] <-> Trans 4 Hydroxy L proline [periplasm] | several | - | - | -
Adenosine transport via diffusion (extracellular to periplasm) | Adenosine [extracellular space] <-> Adenosine [periplasm] | several | - | - | -
L Alaninylhistidine transport via diffusion  extracellular to periplasm | L alaninylhistidine [extracellular space] <-> L alaninylhistidine [periplasm] | several | - | - | -
L Alaninylleucine transport via diffusion  extracellular to periplasm | L alaninylleucine [extracellular space] <-> L alaninylleucine [periplasm] | several | - | - | -
L Alaninylthreonine transport via diffusion  extracellular to periplasm | L alaninylthreonine [extracellular space] <-> L alaninylthreonine [periplasm] | several | - | - | -
L Alaninyltryptophan transport via diffusion  extracellular to periplasm | L alaninyltryptophan [extracellular space] <-> L alaninyltryptophan [periplasm] | several | - | - | -
L Carnosine transport via diffusion  extracellular to periplasm | L-Carnosine [extracellular space] <-> L-Carnosine [periplasm] | several | - | - | -
Co transport via diffusion (extracellular to periplasm) | Carbon monoxide [extracellular space] <-> Carbon monoxide [periplasm] | several | - | none (spontaneous) | -
Creatine transport via diffusion  extracellular to periplasm | Creatine cytosol [extracellular space] <-> Creatine cytosol [periplasm] | several | - | - | -
Dimethyl sulfone transport via diffusion  extracellular to periplasm | Dimethyl sulfone [extracellular space] <-> Dimethyl sulfone [periplasm] | several | - | - | -
Fe-enterobactin transport via ton system (extracellular) | Fe-enterobactin [extracellular space] + H+ [periplasm] -> Fe-enterobactin [periplasm] + H+ [cytosol] | several | - | - | -
Gallate outer membrane porin transport | Gallic acid [extracellular space] <-> Gallic acid [periplasm] | several | - | - | -
Glutarate transport via diffusion  extracellular to periplasm | Glutarate [extracellular space] <-> Glutarate [periplasm] | several | - | - | -
L Glycinylglutamine transport via diffusion  extracellular to periplasm | L glycinylglutamine [extracellular space] <-> L glycinylglutamine [periplasm] | several | - | - | -
L Histidinylglycine transport via diffusion  extracellular to periplasm | L glycinylglutamate [extracellular space] <-> L glycinylglutamate [periplasm] | several | - | - | -
L Glycinylglycine transport via diffusion  extracellular to periplasm | Glycylglycine [extracellular space] <-> Glycylglycine [periplasm] | several | - | - | -
L Glycinylmethionine transport via diffusion  extracellular to periplasm | L Glycinylmethionine [extracellular space] <-> L Glycinylmethionine [periplasm] | several | - | - | -
L GlyPhe transport via diffusion  extracellular to periplasm | Glycylphenylalanine [extracellular space] <-> Glycylphenylalanine [periplasm] | several | - | - | -
L Glycinylserine transport via diffusion  extracellular to periplasm | L glycinylserine [extracellular space] <-> L glycinylserine [periplasm] | several | - | - | -
S 3 Hydroxyacetylthio acid transport diffusion C40  extracellularperiplasm | 3 Hydroxy 4 acetylthiobutanoic acid [periplasm] <-> 3 Hydroxy 4 acetylthiobutanoic acid [extracellular space] | several | - | - | -
L Histidinylglycine transport via diffusion  extracellular to periplasm | L histidinylglycine [extracellular space] <-> L histidinylglycine [periplasm] | several | - | - | -
L Histidinylhistidine transport via diffusion  extracellular to periplasm | L histidinylhistidine [extracellular space] <-> L histidinylhistidine [periplasm] | several | - | - | -
Indole 3 acetate transport  exterior | Indole 3 acetate [periplasm] <-> Indole 3 acetate [extracellular space] | several | - | - | -
Leucylleucine transport via diffusion  extracellular to periplasm | Leucylleucine [extracellular space] <-> Leucylleucine [periplasm] | several | - | - | -
Maltohexaose transport via diffusion (extracellular to periplasm) irreversible | Maltohexaose [extracellular space] -> Maltohexaose [periplasm] | several | - | - | -
Oxalate:Formate antiporter (extracellular to periplasm) | Oxalate [extracellular space] <-> Oxalate [periplasm] | several | - | - | -
R 3 Hydroxy acid transport diffusion C100  extracellular to periplasm | 3 hydroxydecanoic acid [periplasm] <-> 3 hydroxydecanoic acid [extracellular space] | several | - | - | -
R 3 Hydroxy acid transport diffusion C120  extracellular to periplasm | 3 Hydroxydodecanoic acid [periplasm] <-> 3 Hydroxydodecanoic acid [extracellular space] | several | - | - | -
R 3 Hydroxy acid transport diffusion C121  extracellularperiplasm | 3 Hydroxydodecanoic 5 en acid [periplasm] <-> 3 Hydroxydodecanoic 5 en acid [extracellular space] | several | - | - | -
R 3 Hydroxy acid transport diffusion C140  extracellularperiplasm | 3 Hydroxytetradecanoic acid [periplasm] <-> 3 Hydroxytetradecanoic acid [extracellular space] | several | - | - | -
R 3 Hydroxy acid transport diffusion C141d5 extracellularperiplasm | 3 hydroxy 5Z tetradecenic acid [periplasm] <-> 3 hydroxy 5Z tetradecenic acid [extracellular space] | several | - | - | -
R 3 Hydroxy acid transport diffusion C141  extracellularperiplasm | 3 hydroxy cis myristol 7 en [periplasm] <-> 3 hydroxy cis myristol 7 en [extracellular space] | several | - | - | -
R 3 Hydroxy acid transport diffusion C142  extracellularperiplasm | 3 hydroxy 5Z 8Z tetradecedienic acid [periplasm] <-> 3 hydroxy 5Z 8Z tetradecedienic acid [extracellular space] | several | - | - | -
R 3 Hydroxy acid transport diffusion C160  extracellularperiplasm | 3 Hydroxyhexadecanoic acid [periplasm] <-> 3 Hydroxyhexadecanoic acid [extracellular space] | several | - | - | -
R 3 Hydroxy acid transport diffusion C50  extracellular to periplasm | 3 Hydroxypentanoic acid [periplasm] <-> 3 Hydroxypentanoic acid [extracellular space] | several | - | - | -
R 3 Hydroxy acid transport diffusion C60  extracellular to periplasm | 3 hydroxyhexanoic acid [periplasm] <-> 3 hydroxyhexanoic acid [extracellular space] | several | - | - | -
R 3 Hydroxy acid transport diffusion C70  extracellular to periplasm | 3 hydroxyheptanoic acid [periplasm] <-> 3 hydroxyheptanoic acid [extracellular space] | several | - | - | -
R 3 Hydroxy acid transport diffusion C80  extracellular to periplasm | 3 hydroxyoctanoic acid [periplasm] <-> 3 hydroxyoctanoic acid [extracellular space] | several | - | - | -
R 3 Hydroxyphenyl acid transport diffusion C40  extracellularperiplasm | 3 Hydroxyphenylbutanoic acid [periplasm] <-> 3 Hydroxyphenylbutanoic acid [extracellular space] | several | - | - | -
R 3 Hydroxyacetylthio acid transport diffusion C40  extracellularperiplasm | 3 Hydroxy 4 acetylthiobutanoic acid [periplasm] <-> 3 Hydroxy 4 acetylthiobutanoic acid [extracellular space] | several | - | - | -
Salmochelin S4 Fe III transport via ton system extracellular | H+ [periplasm] + Salmochelin-S4-Fe-III [extracellular space] -> H+ [cytosol] + Salmochelin-S4-Fe-III [periplasm] | several | - | - | -
Trinitrotoluene transport via diffusion  extracellular to periplasm  irreversible | 2 4 6 Trinitrotoluene [extracellular space] -> 2 4 6 Trinitrotoluene [periplasm] | several | - | - | -
Toluene  outer membrane porin transport | Toluene [extracellular space] <-> Toluene [periplasm] | several | - | - | -
Tetradecanoate transport via facilitated irreversible diffusion (extracellular to periplasm) | Tetradecanoate (n-C14:0) [extracellular space] -> Tetradecanoate (n-C14:0) [periplasm] | several | - | - | -

Subsystem: Transport, Outer Membrane